Pelagibacter_ubique_HTCC1062_SEED_model (yw595/SEED): pyrimidine conversions
Organism: Candidatus Pelagibacter ubique HTCC1062
14 reactions and 7 genes.

- ATP + dTMP <-> ADP + dTDP in the cytosol. ATP:dTMP phosphotransferase (EC 2.7.4.9), encoded by peg.1222.
- ATP + dTDP <-> ADP + TTP in the cytosol. ATP:nucleoside-diphosphate phosphatransferase (EC 2.7.4.6), encoded by peg.446.
- ATP + CMP <-> ADP + CDP in the cytosol. ATP:CMP phosphotransferase (EC 2.7.4.14, 2.7.4.25), encoded by peg.803.
- ATP + CDP <-> ADP + CTP in the cytosol. ATP:nucleoside-diphosphate phosphatransferase (EC 2.7.4.6), encoded by peg.446.
- ATP + NH3 + UTP <-> ADP + Phosphate + CTP + 2 H+ in the cytosol. UTP:ammonia ligase(ADP-forming) (EC 6.3.4.2), encoded by peg.1074.
- H2O + CTP + H+ -> NH3 + UTP in the cytosol. CTP aminohydrolase (EC 3.5.4.13), encoded by peg.728.
- H2O + ATP + L-Glutamine + UTP -> ADP + Phosphate + L-Glutamate + CTP + 2 H+ in the cytosol. UTP:ammonia ligase(ADP-forming) (EC 6.3.4.2), encoded by peg.1074.
- ATP + UDP <-> ADP + UTP in the cytosol. ATP:nucleoside-diphosphate phosphatransferase (EC 2.7.4.6), encoded by peg.446.
- ATP + IDP <-> ADP + ITP in the cytosol. ATP:nucleoside-diphosphate phosphatransferase (EC 2.7.4.6), encoded by peg.446.
- NADPH + H+ + trdox <-> NADP + trdrd in the cytosol. TRDR (EC 1.8.1.9), encoded by (peg.1309) or (peg.680).
- ATP + dCMP <-> ADP + dCDP in the cytosol. ATP:CMP phosphotransferase (EC 2.7.4.14, 2.7.4.25), encoded by peg.803.
- ATP + dCDP <-> ADP + dCTP in the cytosol. ATP:nucleoside-diphosphate phosphatransferase (EC 2.7.4.6), encoded by peg.446.
- H2O + H+ + dCTP -> NH3 + dUTP in the cytosol. dCTP aminohydrolase (EC 3.5.4.13), encoded by peg.728.
- ATP + dUDP <-> ADP + dUTP in the cytosol. ATP:nucleoside-diphosphate phosphatransferase (EC 2.7.4.6), encoded by peg.446.

Genes: peg.1222, peg.803, peg.446, peg.1309, peg.680, peg.728, peg.1074